A KEGG organism pathway
Organism: Yersinia pestis Harbin35 (Prokaryotes > Bacteria > Enterobacteria > Yersinia)
The steps and any description are KEGG's general ones. This genome's genes are matched to them by orthology.

## Reaction sequence 1 (genes listed for only part of it)
(1) L-Aspartate => 4-Phospho-L-aspartate. ATP + L-Aspartate <=> ADP + 4-Phospho-L-aspartate (R00480, EC 2.7.2.4). Catalysed by aspartate kinase: CH55_2841; bifunctional aspartokinase / homoserine dehydrogenase 1: CH55_2348; bifunctional aspartokinase / homoserine dehydrogenase 2: CH55_3072.
(2) 4-Phospho-L-aspartate => L-Aspartate 4-semialdehyde. L-Aspartate 4-semialdehyde + Orthophosphate + NADP+ <=> 4-Phospho-L-aspartate + NADPH + H+ (R02291, EC 1.2.1.11). Catalysed by aspartate-semialdehyde dehydrogenase: asd (CH55_2628).
(3) L-Aspartate 4-semialdehyde <=> L-Homoserine. L-Homoserine + NAD+ <=> L-Aspartate 4-semialdehyde + NADH + H+ (R01773, EC 1.1.1.3). Catalysed by bifunctional aspartokinase / homoserine dehydrogenase 1: CH55_2348; bifunctional aspartokinase / homoserine dehydrogenase 2: CH55_3072. Alternatively: L-Homoserine + NADP+ <=> L-Aspartate 4-semialdehyde + NADPH + H+ (R01775, EC 1.1.1.3). Catalysed by bifunctional aspartokinase / homoserine dehydrogenase 1: CH55_2348; bifunctional aspartokinase / homoserine dehydrogenase 2: CH55_3072.
(4) L-Homoserine <=> O-Succinyl-L-homoserine. Succinyl-CoA + L-Homoserine <=> CoA + O-Succinyl-L-homoserine (R01777, EC 2.3.1.46). Catalysed by homoserine O-succinyltransferase/O-acetyltransferase: metA (CH55_2832).
(5) O-Succinyl-L-homoserine => L-Cystathionine. O-Succinyl-L-homoserine + L-Cysteine <=> L-Cystathionine + Succinate (R03260, EC 2.5.1.48). Catalysed by cystathionine gamma-synthase: metB (CH55_3070).
(6) From the product of step 3: L-Homoserine => O-Phospho-L-homoserine. ATP + L-Homoserine <=> ADP + O-Phospho-L-homoserine (R01771, EC 2.7.1.39). Catalysed by homoserine kinase: thrB (CH55_2347).
(7) O-Phospho-L-homoserine => L-Cystathionine. Reaction R13363. No gene is listed for this step.
(8) L-Cystathionine => L-Homocysteine. L-Cystathionine + H2O <=> L-Homocysteine + Ammonia + Pyruvate (R01286, EC 4.4.1.13). Catalysed by cysteine-S-conjugate beta-lyase: metC (CH55_2133), metC (CH55_3482); cysteine-S-conjugate beta-lyase: CH55_4063.
(9) L-Homocysteine => L-Methionine. 5-Methyltetrahydrofolate + L-Homocysteine <=> Tetrahydrofolate + L-Methionine (R00946, EC 2.1.1.13). Catalysed by 5-methyltetrahydrofolate--homocysteine methyltransferase: metH (CH55_2838). Alternatively: 5-Methyltetrahydropteroyltri-L-glutamate + L-Homocysteine <=> Tetrahydropteroyltri-L-glutamate + L-Methionine (R04405, EC 2.1.1.14). Catalysed by 5-methyltetrahydropteroyltriglutamate--homocysteine methyltransferase: metE (CH55_3228).

## Reaction sequence 2
(1) L-Serine <=> O-Acetyl-L-serine. L-Serine + Acetyl-CoA <=> O-Acetyl-L-serine + CoA (R00586, EC 2.3.1.30). Catalysed by serine O-acetyltransferase: cysE (CH55_3030).
(2) O-Acetyl-L-serine + Hydrogen sulfide => L-Cysteine. O-Acetyl-L-serine + Hydrogen sulfide <=> L-Cysteine + Acetate (R00897, EC 2.5.1.47). Catalysed by cysteine synthase: CH55_2696, cysK (CH55_4081).

## Reaction sequence 3 (genes listed for only part of it)
(1) L-Methionine => S-Adenosyl-L-methionine. Orthophosphate + Diphosphate + S-Adenosyl-L-methionine <=> ATP + L-Methionine + H2O (R00177, EC 2.5.1.6). Catalysed by S-adenosylmethionine synthetase: metK (CH55_3611).
(2) S-Adenosyl-L-methionine => S-Adenosyl-L-homocysteine. Reaction R10404. No gene is listed for this step.
(3) S-Adenosyl-L-homocysteine => S-Ribosyl-L-homocysteine. S-Adenosyl-L-homocysteine + H2O <=> S-Ribosyl-L-homocysteine + Adenine (R00194, EC 3.2.2.9). Catalysed by adenosylhomocysteine nucleosidase: mtnN (CH55_1964).
(4) S-Ribosyl-L-homocysteine => L-Homocysteine. S-Ribosyl-L-homocysteine <=> (S)-4,5-Dihydroxypentane-2,3-dione + L-Homocysteine (R01291, EC 4.4.1.21). Catalysed by S-ribosylhomocysteine lyase: luxS (CH55_1876).
(5) L-Homocysteine => L-Cystathionine. Reaction R10305. No gene is listed for this step.
(6) L-Cystathionine <=> L-Cysteine. Reaction R01001. No gene is listed for this step.

## Further reactions
- S-Adenosyl-L-methionine => S-Adenosylmethioninamine. S-Adenosyl-L-methionine + H+ <=> S-Adenosylmethioninamine + CO2 (R00178, EC 4.1.1.50). Catalysed by S-adenosylmethionine decarboxylase: speD (CH55_1993).
- S-Adenosylmethioninamine => 5'-Methylthioadenosine. S-Adenosylmethioninamine + Putrescine <=> 5'-Methylthioadenosine + Spermidine (R01920, EC 2.5.1.16). Catalysed by spermidine synthase: speE (CH55_1992).
- 5'-Methylthioadenosine => 5-Methylthio-D-ribose. 5'-Methylthioadenosine + H2O <=> Adenine + 5-Methylthio-D-ribose (R01401, EC 3.2.2.9). Catalysed by adenosylhomocysteine nucleosidase: mtnN.
- 5'-Methylthioadenosine => S-Methyl-5-thio-D-ribose 1-phosphate. 5'-Methylthioadenosine + Orthophosphate <=> Adenine + S-Methyl-5-thio-D-ribose 1-phosphate (R01402, EC 2.4.2.28). Catalysed by purine-nucleoside/S-methyl-5'-thioadenosine phosphorylase / adenosine deaminase: CH55_1850.
- 4-Methylthio-2-oxobutanoic acid => L-Methionine. 4-Methylthio-2-oxobutanoic acid + L-Glutamate <=> L-Methionine + 2-Oxoglutarate (R07396, EC 2.6.1.57). Catalysed by aromatic-amino-acid transaminase: tyrB (CH55_3442).
- S-Adenosyl-L-methionine => N-Acyl-L-homoserine lactone + 5'-Methylthioadenosine. Acyl-[acyl-carrier protein] + S-Adenosyl-L-methionine <=> Acyl-carrier protein + 5'-Methylthioadenosine + N-Acyl-L-homoserine lactone (R08940, EC 2.3.1.184). Catalysed by acyl homoserine lactone synthase: esaI (CH55_152), esaI (CH55_3555).
- L-Homoserine => O-Acetyl-L-homoserine. Acetyl-CoA + L-Homoserine <=> CoA + O-Acetyl-L-homoserine (R01776, EC 2.3.1.31). Catalysed by homoserine O-succinyltransferase/O-acetyltransferase: metA.
- O-Acetyl-L-homoserine => L-Homocysteine. O-Acetyl-L-homoserine + Thiosulfate + Thioredoxin + H+ <=> L-Homocysteine + Sulfite + Thioredoxin disulfide + Acetate (R02026). Catalysed by cystathionine gamma-synthase: metB.
- O-Acetyl-L-homoserine => L-Cystathionine. O-Acetyl-L-homoserine + L-Cysteine <=> L-Cystathionine + Acetate (R03217, EC 2.5.1.48). Catalysed by cystathionine gamma-synthase: metB.
- O-Succinyl-L-homoserine => 2-Oxobutanoate. O-Succinyl-L-homoserine + H2O <=> 2-Oxobutanoate + Succinate + Ammonia (R00999, EC 2.5.1.48). Catalysed by cystathionine gamma-synthase: metB.
- 2-Oxobutanoate <=> (S)-2-Aminobutanoate. (S)-2-Aminobutanoate + 2-Oxoglutarate <=> 2-Oxobutanoate + L-Glutamate (R10991, EC 2.6.1.42). Catalysed by branched-chain amino acid aminotransferase: ilvE (CH55_3113).
- (S)-2-Aminobutanoate => gamma-L-Glutamyl-L-2-aminobutyrate. ATP + L-Glutamate + (S)-2-Aminobutanoate <=> ADP + Orthophosphate + gamma-L-Glutamyl-L-2-aminobutyrate (R10993, EC 6.3.2.2). Catalysed by glutamate---cysteine ligase: gshA (CH55_1877).
- O-Succinyl-L-homoserine => L-Homocysteine. O-Succinyl-L-homoserine + Hydrogen sulfide <=> L-Homocysteine + Succinate (R01288, EC 2.5.1.48). Catalysed by cystathionine gamma-synthase: metB.
- L-Cysteine <=> Pyruvate. L-Cysteine + H2O <=> Hydrogen sulfide + Pyruvate + Ammonia (R00782, EC 4.4.1.13, 4.4.1.28). Catalysed by cysteine-S-conjugate beta-lyase: metC; cysteine-S-conjugate beta-lyase: CH55_4063; L-cysteine desulfidase: CH55_1725.
- 3-Sulfino-L-alanine => 3-Sulfinylpyruvate. 3-Sulfino-L-alanine + 2-Oxoglutarate <=> 3-Sulfinylpyruvate + L-Glutamate (R02619, EC 2.6.1.1). Catalysed by aspartate aminotransferase: aspC (CH55_1131).
- Mercaptopyruvate => Pyruvate. Mercaptopyruvate + Thioredoxin <=> Hydrogen sulfide + Pyruvate + Thioredoxin disulfide (R03105, EC 2.8.1.2). Catalysed by thiosulfate/3-mercaptopyruvate sulfurtransferase: CH55_1354.
- L-Cysteine <=> Mercaptopyruvate. L-Cysteine + 2-Oxoglutarate <=> Mercaptopyruvate + Glutamate (R00896, EC 2.6.1.1). Catalysed by aspartate aminotransferase: aspC.
- L-Cysteate <=> 3-Sulfopyruvate. L-Cysteate + 2-Oxoglutarate <=> 3-Sulfopyruvate + L-Glutamate (R02433, EC 2.6.1.1). Catalysed by aspartate aminotransferase: aspC.
- L-Cysteine <=> D-Cysteine (R00903, EC 5.1.1.10). Catalysed by amino-acid racemase: CH55_18; amino-acid racemase: alr (CH55_262).
- D-Cysteine => Pyruvate. D-Cysteine + H2O <=> Hydrogen sulfide + Ammonia + Pyruvate (R01874, EC 4.4.1.15). Catalysed by D-cysteine desulfhydrase: dcyD (CH55_830).
- L-Cystine => Thiocysteine. L-Cystine + H2O <=> Pyruvate + Ammonia + Thiocysteine (R02408, EC 4.4.1.13). Catalysed by cysteine-S-conjugate beta-lyase: metC; cysteine-S-conjugate beta-lyase: CH55_4063.
- L-Serine => Dehydroalanine. L-Serine <=> Dehydroalanine + H2O (R00590, EC 4.3.1.17). Catalysed by L-serine dehydratase: CH55_906.
- O-Phospho-L-serine <=> 3-Phosphonooxypyruvate. O-Phospho-L-serine + 2-Oxoglutarate <=> 3-Phosphonooxypyruvate + L-Glutamate (R04173, EC 2.6.1.52). Catalysed by phosphoserine aminotransferase: serC (CH55_1154).
- 3-Phosphonooxypyruvate <=> 3-Phospho-D-glycerate. 3-Phospho-D-glycerate + NAD+ <=> 3-Phosphonooxypyruvate + NADH + H+ (R01513, EC 1.1.1.95). Catalysed by D-3-phosphoglycerate dehydrogenase / 2-oxoglutarate reductase: CH55_1259, serA (CH55_3626).
- O-Phospho-L-serine => L-Cysteine. O-Phospho-L-serine + Hydrogen sulfide <=> L-Cysteine + Orthophosphate (R07274, EC 2.5.1.47). Catalysed by cysteine synthase: CH55_2696, cysK.
- O-Acetyl-L-serine => S-Sulfo-L-cysteine. O-Acetyl-L-serine + Thiosulfate <=> S-Sulfo-L-cysteine + Acetate (R03132, EC 2.5.1.144). Catalysed by S-sulfo-L-cysteine synthase (O-acetyl-L-serine-dependent): cysM (CH55_4058).
- L-Methionine S-oxide => L-Methionine. L-Methionine + Thioredoxin disulfide + H2O <=> L-Methionine S-oxide + Thioredoxin (R02025, EC 1.8.4.14). Catalysed by L-methionine (R)-S-oxide reductase: yebR (CH55_546).
- (2R)-3-Sulfolactate <=> 3-Sulfopyruvate. (2R)-3-Sulfolactate + NAD+ <=> 3-Sulfopyruvate + NADH + H+ (R07136, EC 1.1.1.37). Catalysed by malate dehydrogenase: mdh (CH55_3352).

The pathway described above: Cysteine and methionine metabolism - Yersinia pestis Harbin35
KEGG pathway ypj00270
Class: Metabolism > Amino acid metabolism

Cysteine and methionine are sulfur-containing amino acids. Cysteine is synthesized from serine through different pathways in different organism groups. In bacteria and plants, cysteine is converted from serine (via acetylserine) by transfer of hydrogen sulfide. In animals, methionine-derived homocysteine is used as sulfur source and its condensation product with serine (cystathionine) is converted to cysteine. Cysteine is metabolized to pyruvate in multiple routes. Methionine is an essential amino acid, which animals cannot synthesize. In bacteria and plants, methionine is synthesized from aspartate. S-Adenosylmethionine (SAM), synthesized from methionine and ATP, is a methyl group donor in many important transfer reactions including DNA methylation for regulation of gene expression. SAM may also be used to regenerate methionine in the methionine salvage pathway.

## Modules complete in this genome
- Cysteine biosynthesis, serine => cysteine (M00021)
- Methionine biosynthesis, aspartate => homoserine => methionine (M00017)
